Quorum sensing - Candidatus Endomicrobiellum trichonymphae Rs-D17
KEGG pathway eti02024
Organism: Candidatus Endomicrobiellum trichonymphae Rs-D17 (Prokaryotes > Bacteria > Elusimicrobiota > Endomicrobiellum)
The steps and any description are KEGG's general ones. This genome's genes are matched to them by orthology.
Only part of this genome's gene assignments is listed here.
Class: Cellular Processes > Cellular community - prokaryotes

Genes:
* trpE (RSTT_101): anthranilate synthase [K01657; EC 4.1.3.27]
* trpG (RSTT_102): anthranilate synthase [K01658; EC 4.1.3.27]
* secA (RSTT_340): protein translocase subunit SecA [K03070; EC 7.4.2.8]
* secE (RSTT_203): preprotein translocase subunit SecE [K03073]
* secG (RSTT_125): preprotein translocase subunit SecG [K03075]
* secY (RSTT_086): preprotein translocase subunit SecY [K03076]
* yajC (RSTT_541): preprotein translocase subunit YajC [K03210]
* yidC (RSTT_043): YidC/Oxa1 family membrane protein insertase [K03217]
* ribD (RSTT_498): riboflavin biosynthesis protein RibD [K11752; EC 3.5.4.26, 1.1.1.193]
